AGORA2 Escherichia coli 8 0566: Miscellaneous
Organism: Escherichia coli 8 0566
15 reactions and 30 genes.

1. ADP:alpha-D-aldose-1-phosphate adenylyltransferase
   ADP + beta-L-Aldose 1-phosphate <=> ADP-aldose + phosphate  (cytosol)
   Genes: WP_001090386.1

2. Amide hydrolase
   Amide + H2O <=> R total + Ammonium  (cytosol)
   Genes: BE82_RS0121545 or BE82_RS02150 or WP_001298964.1 or WP_000633254.1

3. cyclic 2,3-diphosphoglycerate synthase
   2,3-bisphosphonato-D-glycerate(5-) + ATP + H+ <=> ADP + Cyclic 2,3-bisphospho-D-glycerate + phosphate  (cytosol)
   Genes: BE82_RS08075 or WP_001219242.1

4. D-Glyceraldehyde 3-phosphate phosphatase
   L-arginine + Glyceraldehyde 3-phosphate <=> H+ + L-N2-(2-Carboxyethyl)arginine + phosphate  (cytosol)
   Genes: WP_000357259.1 or BE82_RS05950

5. Carboxylic Acid Dissociation, EC 4.2.1.1
   CO2 + H2O <=> H+ + Bicarbonate  (cytosol)
   Genes: BE82_RS20715 or BE82_RS19755 or WP_000651599.1 or WP_000658652.1
   MetaNetX MNXR2856

6. Peptidylproline Cis-Trans-Isomerase, EC 5.2.1.8
   Peptidylproline-(Omega=0) <=> Peptidylproline-(Omega=180)  (cytosol)
   Genes: WP_000861334.1
   Rhea 16240; KEGG R04273

7. Aminoacyl-tRNA Aminoacylhydrolase, EC 3.1.1.29
   N-Substituted-Aminoacyl-tRNA + H2O => N-Substituted-Amino-Acid + tRNA  (cytosol)
   Genes: BE82_RS02790
   Rhea 54451; KEGG R04238

8. S-Adenosyl-L-Methionine:2- (3-Carboxy-3-Aminopropyl)-L-Histidine Methyltransferase, EC 2.1.1.98
   Peptide-2-[3-Carboxy-3-(Methylammonio)Propyl]-L-Histidine + S-Adenosyl-L-homocysteine + H+ <=> Peptide-2-(3-Carboxy-3-Aminopropyl)-L-Histidine + S-Adenosyl-L-methionine  (cytosol)
   Genes: WP_000068701.1
   Rhea 36422; KEGG R04481

9. alcohol:NAD+ oxidoreductase
   2-Hydroxymethylnaphthalene + NAD+ <=> 2-Naphthaldehyde + H+ + NADH  (cytosol)
   Genes: WP_001472660.1 or WP_000741518.1 or BE82_RS14485 or BE82_RS15510 or WP_001058802.1 or BE82_RS00690 or BE82_RS03980

10. alcohol:NAD+ oxidoreductase
   1-Hydroxymethylnaphthalene + NAD+ <=> 1-Naphthaldehyde + H+ + NADH  (cytosol)
   Genes: WP_001058802.1 or BE82_RS03980 or BE82_RS00690 or BE82_RS15510 or BE82_RS14485 or WP_000741518.1 or WP_001472660.1

11. NAD+:peptide-diphthamide N-(ADP-D-ribosyl)transferase
   NAD+ + Peptide diphthamide <=> H+ + Nicotinamide + Peptide N-(ADP-D-ribosyl)diphthamide  (cytosol)
   Genes: BE82_RS00215 or WP_000477811.1

12. primary_alcohol:NAD+ oxidoreductase
   Primary alcohol + NAD+ <=> Aldehyde + H+ + NADH  (cytosol)
   Genes: BE82_RS15510 or BE82_RS00690 or WP_001058802.1 or BE82_RS03980 or WP_001472660.1 or WP_000741518.1 or BE82_RS14485

13. [Acetyl-CoA carboxylase] phosphate phosphohydrolase
   [Acetyl-CoA carboxylase] phosphate + H2O <=> [Acetyl-CoA carboxylase] + H+ + phosphate  (cytosol)
   Genes: WP_000057871.1 or WP_000482901.1

14. Peroxidase (Multiple Substrates), EC 1.11.1.21, 1.11.1.6, 1.11.1.7
   Hydrogen peroxide + methanol => formaldehyde + 2 H2O  (cytosol)
   Genes: (BE82_RS13355 or BE82_RS02220) or (WP_071528342.1 or BE82_RS02220)
   Rhea 30694; KEGG R00602; MetaNetX MNXR103159

15. Secondary_alcohol:NAD+ oxidoreductase
   Secondary alcohol + NAD+ <=> H+ + Ketone + NADH  (cytosol)
   Genes: WP_001472660.1 or BE82_RS14485 or WP_000741518.1 or BE82_RS15510 or BE82_RS00690 or WP_001058802.1 or BE82_RS03980